One subsystem of iCN718 strain model 470.2671, a genome-scale metabolic model of Acinetobacter baumannii strain 470.2671: 18 reactions and 13 genes.

1. Arginine succinyltransferase, EC 2.3.1.109
   L-Arginine + Succinyl-CoA -> Coenzyme A + H+ + N2-Succinyl-L-arginine  (cytosol)
   Genes: ABAYE0353

2. Succinylarginine dihydrolase, EC 3.5.3.23
   2 H2O + 2 H+ + N2-Succinyl-L-arginine -> CO2 + 2 Ammonium + N2-Succinyl-L-ornithine  (cytosol)
   Genes: ABAYE0355

3. Succinylornithine transaminase, EC 2.6.1.81
   2-Oxoglutarate + N2-Succinyl-L-ornithine -> L-Glutamate + N2-Succinyl-L-glutamate 5-semialdehyde  (cytosol)
   Genes: ABAYE0352

4. P5CCD
   L-Glutamate + H+ + Nicotinamide adenine dinucleotide - reduced -> L-Glutamate 5-semialdehyde + Nicotinamide adenine dinucleotide + Phosphate  (cytosol)
   Genes: putA

5. Succinylglutamic semialdehyde dehydrogenase, EC 1.2.1.71
   H2O + Nicotinamide adenine dinucleotide + N2-Succinyl-L-glutamate 5-semialdehyde -> 2 H+ + Nicotinamide adenine dinucleotide - reduced + N2-Succinyl-L-glutamate  (cytosol)
   Genes: ABAYE0354

6. Succinylglutamate desuccinylase, EC 3.5.1.96
   H2O + N2-Succinyl-L-glutamate -> L-Glutamate + Succinate  (cytosol)
   Genes: ABAYE0356

7. Arginyl-tRNA synthetase, EC 6.1.1.19
   L-Arginine + ATP C10H12N5O13P3 + TRNA(Arg) <-> AMP C10H12N5O7P + L-Arginyl-tRNA(Arg) + Diphosphate  (cytosol)
   Genes: ABAYE3732

8. Proline dehydrogenase, EC 1.5.-.-, 1.5.99.8
   Flavin adenine dinucleotide oxidized + L-Proline -> 1-Pyrroline-5-carboxylate + Flavin adenine dinucleotide reduced + H+  (cytosol)
   Genes: putA

9. 1-pyrroline-5-carboxylate dehydrogenase, EC 1.2.1.88, 1.5.1.12
   1-Pyrroline-5-carboxylate + 2 H2O + Nicotinamide adenine dinucleotide -> L-Glutamate + H+ + Nicotinamide adenine dinucleotide - reduced  (cytosol)
   Genes: putA

10. Prolyl-tRNA synthetase, EC 6.1.1.15
   ATP C10H12N5O13P3 + L-Proline + TRNA(Pro) -> AMP C10H12N5O7P + Diphosphate + L-Prolyl-tRNA(Pro)  (cytosol)
   Genes: ABAYE0663

11. L-1-pyrroline-3-hydroxy-5-carboxylate dehydrogenase, EC 1.2.1.88, 1.5.1, 1.5.1.12
   L 1 Pyrroline 3 hydroxy 5 carboxylate C5H6NO3 + 2 H2O + Nicotinamide adenine dinucleotide -> L erythro 4 Hydroxyglutamate C5H8NO5 + H+ + Nicotinamide adenine dinucleotide - reduced  (cytosol)
   Genes: putA

12. L erythro 4 Hydroxyglutamate2 oxoglutarate aminotransferase, EC 2.6.1.23
   2-Oxoglutarate + L erythro 4 Hydroxyglutamate C5H8NO5 -> 4 Hydroxy 2 oxoglutarate C5H4O6 + L-Glutamate  (cytosol)
   Genes: ABAYE0951

13. P5CDEG
   L erythro 4 Hydroxyglutamate C5H8NO5 + Nicotinamide adenine dinucleotide <-> L 4 Hydroxyglutamate semialdehyde + Nicotinamide adenine dinucleotide - reduced  (cytosol)
   Genes: putA

14. PY5CCR
   L 1 Pyrroline 3 hydroxy 5 carboxylate C5H6NO3 + Nicotinamide adenine dinucleotide - reduced -> Trans 4 Hydroxy L proline + Nicotinamide adenine dinucleotide  (cytosol)
   Genes: ABAYE2533 or ABAYE3151

15. PY5CCR2
   L 1 Pyrroline 3 hydroxy 5 carboxylate C5H6NO3 + Nicotinamide adenine dinucleotide phosphate - reduced -> Trans 4 Hydroxy L proline + Nicotinamide adenine dinucleotide phosphate  (cytosol)
   Genes: ABAYE2533 or ABAYE3151

16. PY5CDHE
   L 1 Pyrroline 3 hydroxy 5 carboxylate C5H6NO3 + 2 H2O + Nicotinamide adenine dinucleotide phosphate -> L erythro 4 Hydroxyglutamate C5H8NO5 + H+ + Nicotinamide adenine dinucleotide phosphate - reduced  (cytosol)
   Genes: putA

17. CADH
   Creatinine + H2O <-> Sarcosine + Urea CH4N2O  (cytosol)
   Genes: p3ABAYE0029

18. PROR
   L-Proline <-> D-Proline  (cytosol)
   Genes: ABAYE2385

Genes: ABAYE0353, ABAYE3732, putA, ABAYE0663, ABAYE0951, ABAYE0354, ABAYE0352, ABAYE0356, ABAYE0355, ABAYE2533, ABAYE3151, p3ABAYE0029, ABAYE2385

Subsystem: Arginine and proline metabolism